Anaplerotic Reactions in an organism or community that the file does not name
Subsystem of ECOR31_model (tsuruubi/ECORMA), a genome-scale metabolic model of an organism or community that the file does not name. It holds 8 reactions and 10 genes.
The model file names no subsystems; reactions are grouped by the subsystem or pathway that their identifiers have in BiGG, VMH, KEGG or MetaCyc, so a group may be only a fragment of its pathway.

- Isocitrate → Glyoxylate + Succinate in the cytosol. Isocitrate lyase (EC 4.1.3.1), encoded by ECOR31_cds_3519.
- Acetyl-CoA + Glyoxylate + H2O → Coenzyme A + H+ + L-Malate in the cytosol. Malate synthase (EC 2.3.3.9), encoded by ECOR31_cds_2209 or ECOR31_cds_3520.
- L-Malate + Nicotinamide adenine dinucleotide → CO2 + Nicotinamide adenine dinucleotide - reduced + Pyruvate in the cytosol. Malic enzyme (NAD) (EC 1.1.1.38, 1.1.1.39), encoded by ECOR31_cds_4551.
- L-Malate + Nicotinamide adenine dinucleotide phosphate → CO2 + Nicotinamide adenine dinucleotide phosphate - reduced + Pyruvate in the cytosol. Malic enzyme (NADP) (EC 1.1.1.40), encoded by ECOR31_cds_3571.
- H2O + Diphosphate → H+ + 2 Phosphate in the cytosol. Inorganic diphosphatase (EC 3.6.1.1), encoded by ECOR31_cds_1118 or ECOR31_cds_2901 or ECOR31_cds_3383.
- H2O + Inorganic triphosphate → H+ + Phosphate + Diphosphate in the cytosol. Inorganic triphosphatase (EC 3.6.1.25), encoded by ECOR31_cds_1118 or ECOR31_cds_2901.
- CO2 + H2O + Phosphoenolpyruvate → H+ + Oxaloacetate + Phosphate in the cytosol. Phosphoenolpyruvate carboxylase (EC 4.1.1.31), encoded by ECOR31_cds_2533.
- ATP + Oxaloacetate → ADP + CO2 + Phosphoenolpyruvate in the cytosol. Phosphoenolpyruvate carboxykinase (EC 4.1.1.49), encoded by ECOR31_cds_3635.

Genes: ECOR31_cds_3519, ECOR31_cds_2209, ECOR31_cds_3520, ECOR31_cds_4551, ECOR31_cds_3571, ECOR31_cds_1118, ECOR31_cds_2901, ECOR31_cds_3383, ECOR31_cds_2533, ECOR31_cds_3635